Glutamate metabolism in Enterococcus phoeniculicola ATCC BAA-412
Subsystem of AGORA 1.03 Enterococcus phoeniculicola ATCC BAA-412, a genome-scale metabolic model of Enterococcus phoeniculicola ATCC BAA-412. It holds 3 reactions and 3 genes.

1. glutamate racemase, EC 5.1.1.3
   D-Glutamate ⇌ L-glutamate(1-)  (cytosol)
   Genes: 1158610.3.peg.904

2. Glutamine Synthetase, EC 6.3.1.2
   ATP + L-glutamate(1-) + Ammonium → ADP + L-glutamine + H+ + phosphate  (cytosol)
   Genes: 1158610.3.peg.302

3. glutamate dehydrogenase (NADP), EC 1.4.1.13, 1.4.1.3, 1.4.1.4
   L-glutamate(1-) + H2O + NADP+ ⇌ 2-Oxoglutarate + H+ + NADPH + Ammonium  (cytosol)
   Genes: 1158610.3.peg.2204

Genes: 1158610.3.peg.302, 1158610.3.peg.2204, 1158610.3.peg.904